A KEGG organism pathway
Organism: Streptomyces malaysiensis subsp. malaysiensis CGMCC0516 (Prokaryotes > Bacteria > Actinomycetota > Streptomyces)
Projected from a reference pathway through KEGG orthologs, so not all of it need apply to this organism.
Only part of this genome's gene assignments is listed here.

## Interactions and regulation (reference wiring, genes placed by orthology)
- Key: -> activation, -| inhibition, => induced expression, =| repressed expression, --- binding, -+- dissociation, ..> indirect effect, -/- lost interaction, ... state change.
- BV401_06580 [penP]/BV401_06590 [penP] -| beta-Lactam antibiotics
- beta-Lactam antibiotics -| BV401_28260 [mrcA]/BV401_39450 [mrcA]; BV401_16545 [mrdA]; BV401_13580 [ftsI]
- beta-Lactam antibiotics -> BV401_29065 [oppA] group (BV401_29065 [oppA], BV401_29150 [oppA], BV401_29070 [oppB], BV401_29145 [oppB], BV401_29075 [oppC], BV401_29080 [oppD], BV401_29135 [oppD], BV401_29085 [oppF], BV401_29130 [oppF]) (indirect effect)
- BV401_29065 [oppA] group -> BV401_10790 [nagZ]/BV401_17585 [nagZ]/BV401_29815 [nagZ] (indirect effect)

## Genes
- BV401_10790: hypothetical protein [K01207; EC 3.2.1.52]
- BV401_17585: beta-N-acetylhexosaminidase [K01207; EC 3.2.1.52]
- BV401_29815: sugar hydrolase [K01207; EC 3.2.1.52]
- BV401_13580: cell division protein [K03587; EC 3.4.16.4]
- BV401_28260: penicillin-binding protein [K05366; EC 2.4.99.28, 3.4.16.4]
- BV401_39450: glycosyl transferase [K05366; EC 2.4.99.28, 3.4.16.4]
- BV401_16545: penicillin-binding protein 2 [K05515; EC 3.4.16.4]
- BV401_29085: oligopeptide transport system ATP-binding protein [K10823]
- BV401_29130: oligopeptide transport system ATP-binding protein [K10823]
- BV401_29065: oligopeptide transport system substrate-binding protein [K15580]
- BV401_29150: oligopeptide transport system substrate-binding protein [K15580]
- BV401_29070: oligopeptide transport system permease protein [K15581]
- BV401_29145: oligopeptide transport system permease protein [K15581]
- BV401_29075: oligopeptide transport system permease protein [K15582]
- BV401_29080: oligopeptide transport system ATP-binding protein [K15583]
- BV401_29135: oligopeptide transport system ATP-binding protein [K15583]
- BV401_06580: serine hydrolase [K17836; EC 3.5.2.6]
- BV401_06590: class A beta-lactamase [K17836; EC 3.5.2.6]

Name of this pathway: beta-Lactam resistance - Streptomyces malaysiensis subsp. malaysiensis CGMCC0516
KEGG pathway sauo01501
Class: Human Diseases > Drug resistance: antimicrobial
